map00300 in Lactiplantibacillus plantarum WCFS1
Subsystem of AU2 (SystemsBioinformatics/pub-data), a genome-scale metabolic model of Lactiplantibacillus plantarum WCFS1. It holds 8 reactions and 9 genes.

1. UDP-N-acetylmuramoyl-L-alanyl-D-glutamyl-meso-2,6-diaminopimelate synthetase, EC 6.3.2.13
   Meso-2,6-Diaminoheptanedioate + ATP C10H12N5O13P3 + UDP-N-acetylmuramoyl-L-alanyl-D-glutamate -> H+ + ADP C10H12N5O10P2 + UDP-N-acetylmuramoyl-L-alanyl-D-gamma-glutamyl-meso-2,6-diaminopimelate + Phosphate  (cytosol)
   Genes: lp_0977

2. UDP N acetylmuramoyl L alanyl D glutamyl L lysyl D alanyl D alanine synthetase alpha glutamate, EC 6.3.2.10
   ATP C10H12N5O13P3 + D-Alanyl-D-alanine + UDP-N-acetylmuramoyl-L-alanyl-D-glutamyl-L-lysine -> Phosphate + UDP-N-acetylmuramoyl-L-alanyl-D-glutamyl-L-lysyl-D-alanyl-D-alanine + ADP C10H12N5O10P2  (cytosol)
   Genes: lp_0518

3. Tetrahydrodipicolinate succinylase, EC 2.3.1.117
   Succinyl-CoA + 2,3,4,5-Tetrahydrodipicolinate + H2O -> Coenzyme A + N-Succinyl-2-L-amino-6-oxoheptanedioate  (cytosol)
   Genes: lp_2264

4. Homoserine dehydrogenase (NADPH), EC 1.1.1.3
   Nicotinamide adenine dinucleotide phosphate + L-Homoserine <-> L-Aspartate 4-semialdehyde + H+ + Nicotinamide adenine dinucleotide phosphate - reduced  (cytosol)
   Genes: lp_0571

5. Aspartate-semialdehyde dehydrogenase, EC 1.2.1.11
   Nicotinamide adenine dinucleotide phosphate + L-Aspartate 4-semialdehyde + Phosphate <-> Nicotinamide adenine dinucleotide phosphate - reduced + H+ + 4-Phospho-L-aspartate  (cytosol)
   Genes: (lp_2570) or (lp_1346)

6. Aspartate kinase, EC 2.7.2.4
   ATP C10H12N5O13P3 + L-Aspartate <-> ADP C10H12N5O10P2 + 4-Phospho-L-aspartate  (cytosol)
   Genes: lp_2308

7. Methionine transaminase, EC 2.6.1.5, 2.6.1.57
   4-Methylthio-2-oxobutanoate + L-Glutamate <-> H+ + 2-Oxoglutarate + L-Methionine  (cytosol)
   Genes: lp_1280

8. Diaminopimelate decarboxylase, EC 4.1.1.20
   Meso-2,6-Diaminoheptanedioate + H+ -> L-Lysine + CO2  (cytosol)
   Genes: lp_1713

Genes: lp_0977, lp_0518, lp_2264, lp_0571, lp_2308, lp_1280, lp_1713, lp_2570, lp_1346